AGORA2 Escherichia coli KTE75: Flavonoid, isoflavonoid, and polyphenol metabolism
Organism: Escherichia coli KTE75
24 reactions and 22 genes.

reaction | equation | compartment | EC | gene rule | PMID
S-Adenosyl-L-methionine:zymosterol C-methyltransferase | S-Adenosyl-L-methionine + zymosterol <-> S-Adenosyl-L-homocysteine + Fecosterol + proton | cytosol | - | WP_000816232.1 or A1UM_RS18065 | -
S-Adenosyl-L-methionine: Cycloartenol Methyltransferase | S-Adenosyl-L-methionine + Cycloartenol <-> 24-Methylenecycloartanol + S-Adenosyl-L-homocysteine + proton | cytosol | - | WP_000816232.1 or A1UM_RS18065 | -
S-Adenosyl-L-methionine:cytochrome-c-L-lysine N6-methyltransferase | Protein N6,N6-dimethyl-L-lysine + S-Adenosyl-L-methionine <-> Protein N6,N6,N6-trimethyl-L-lysine + S-Adenosyl-L-homocysteine | cytosol | - | A1UM_RS21405 | -
S-Adenosyl-L-methionine:calmodulin-L-lysine N6-methyltransferase | S-Adenosyl-L-methionine + Calmodulin L-lysine <-> S-Adenosyl-L-homocysteine + Calmodulin N6-methyl-L-lysine + proton | cytosol | - | A1UM_RS21405 | -
S-adenosyl-L-methionine:16-methoxy-2,3-dihydro-3-hydroxytabersonine N-methyltransferase | 16-Methoxy-2,3-dihydro-3-hydroxytabersonine + S-Adenosyl-L-methionine <-> S-Adenosyl-L-homocysteine + Deacetoxyvindoline + proton | cytosol | - | A1UM_RS24915 or WP_000805461.1 | -
S-Adenosyl-L-methionine:5,7,4-trihydroxyflavone 4-O-methyltransferase | S-Adenosyl-L-methionine + Apigenin <-> Acacetin + S-Adenosyl-L-homocysteine + proton | cytosol | - | A1UM_RS02670 or WP_000098896.1 | -
hydroxycinnamoyl-CoA:anthocyanidin 3,5-diglucoside 5-O-glucoside-6-O-hydroxycinnamoyltransferase | Caffeoyl-CoA + Pelargonidin 3,5-di-beta-D-glucoside <-> Coenzyme A + proton + Pelargonidin 3-glucoside 5-caffeoylglucoside | cytosol | - | A1UM_RS13030 | -
hydroxycinnamoyl-CoA:anthocyanidin 3,5-diglucoside 5-O-glucoside-6-O-hydroxycinnamoyltransferase | Caffeoyl-CoA + Delphinidin 3,5-diglucoside <-> Coenzyme A + Delphinidin 3-glucoside 5-caffoyl-glucoside + proton | cytosol | - | A1UM_RS13030 | -
hydroxycinnamoyl-CoA:anthocyanidin 3,5-diglucoside 5-O-glucoside-6-O-hydroxycinnamoyltransferase | 4-coumaroyl-CoA(4-) + Pelargonidin 3,5-di-beta-D-glucoside <-> Pelargonidin 3-O-beta-D-glucoside 5-O-(6-coumaroyl-beta-D-glucoside) + Coenzyme A | cytosol | - | A1UM_RS13030 | -
hydroxycinnamoyl-CoA:anthocyanidin 3,5-diglucoside 5-O-glucoside-6-O-hydroxycinnamoyltransferase | 4-coumaroyl-CoA(4-) + Delphinidin 3,5-diglucoside <-> Delphinidin 3-O-beta-D-glucoside 5-O-(6-coumaroyl-beta-D-glucoside) + Coenzyme A | cytosol | - | A1UM_RS13030 | -
hydroxycinnamoyl-CoA:anthocyanidin 3,5-diglucoside 5-O-glucoside-6-O-hydroxycinnamoyltransferase | Caffeoyl-CoA + Cyanin <-> Cyanidin 3-glucoside 5-caffeoylglucoside + Coenzyme A + proton | cytosol | - | A1UM_RS13030 | -
hydroxycinnamoyl-CoA:anthocyanidin 3,5-diglucoside 5-O-glucoside-6-O-hydroxycinnamoyltransferase | 4-coumaroyl-CoA(4-) + Cyanin <-> Cyanidin 3-O-beta-D-glucoside 5-O-(6-coumaroyl-beta-D-glucoside) + Coenzyme A | cytosol | - | A1UM_RS13030 | -
Kievitone-hydrate hydro-lyase | Kievitone hydrate <-> Water + Kievitone | cytosol | - | A1UM_RS04820 | -
4-Methylumbelliferyl-acetate acylhydrolase | 4-Methylumbelliferyl acetate + Water <-> Acetate + proton + Hymecromone | cytosol | - | WP_001561547.1 or A1UM_RS23365 | -
Malonyl-CoA:anthranilate N-malonyltransferase | anthranilate + Malonyl-CoA <-> Coenzyme A + N-Malonylanthranilate | cytosol | - | WP_001186650.1 or A1UM_RS24760 | -
(R)-mandelate:NAD+ 2-oxidoreductase | Nicotinamide adenine dinucleotide + (R)-Mandelate <-> Benzoylformate + proton + Nicotinamide adenine dinucleotide - reduced | cytosol | - | WP_001289165.1 or A1UM_RS14840 or WP_000799956.1 | -
quercetin:oxygen 2,3-oxidoreductase (decyclizing) | O2 + Quercetin <-> 2-Protocatechoylphloroglucinolcarboxylate + carbon monoxide | cytosol | - | WP_000639806.1 | -
(R)-(+)-Citronellal:NAD+ Oxidoreductase | Water + Nicotinamide adenine dinucleotide + (R)-(+)-Citronellal <-> Citronellate + 2 proton + Nicotinamide adenine dinucleotide - reduced | cytosol | - | A1UM_RS14840 or WP_000799956.1 or WP_001289165.1 | -
(S)-(-)-Citronellal:NAD+ Oxidoreductase | Water + Nicotinamide adenine dinucleotide + (S)-3,7-Dimethyloct-6-enal <-> Citronellate + 2 proton + Nicotinamide adenine dinucleotide - reduced | cytosol | - | A1UM_RS14840 or WP_000799956.1 or WP_001289165.1 | -
thiomorpholine-3-carboxylate:NADP+ 5,6-oxidoreductase | Nicotinamide adenine dinucleotide phosphate + Thiomorpholine 3-carboxylate <-> 3,4-Dehydrothiomorpholine-3-carboxylate + proton + Nicotinamide adenine dinucleotide phosphate - reduced | cytosol | - | A1UM_RS06650 or WP_001028095.1 | -
thiomorpholine-3-carboxylate:NAD+ 5,6-oxidoreductase | Nicotinamide adenine dinucleotide + Thiomorpholine 3-carboxylate <-> 3,4-Dehydrothiomorpholine-3-carboxylate + proton + Nicotinamide adenine dinucleotide - reduced | cytosol | - | WP_001028095.1 or A1UM_RS06650 | -
UDPglucose:gibberellin 2-O-beta-D-glucosyltransferase | Gibberellin 3 + UDPglucose <-> Gibberellin 2-O-beta-D-glucoside + proton + UDP | cytosol | - | WP_001562220.1 | -
violaxanthin-neoxanthin isomerase (epoxide-opening) | Violaxanthin <-> Neoxanthin | cytosol | - | A1UM_RS08780 or A1UM_RS25575 | -
violaxanthin-neoxanthin isomerase (epoxide-opening) | 9-cis-Neoxanthin <-> 9-cis-Violaxanthin | cytosol | - | A1UM_RS25575 or A1UM_RS08780 | -